Alanine, aspartate and glutamate metabolism in an organism or community that the file does not name
Subsystem of PC9.15_draft (dr-richard-barker/Myco_tissue_RNAseq), a genome-scale metabolic model of an organism or community that the file does not name. It holds 12 reactions and 17 genes.
The model file names no subsystems; reactions are grouped by the subsystem or pathway that their identifiers have in BiGG, VMH, KEGG or MetaCyc, so a group may be only a fragment of its pathway.

1. Carbon-dioxide:ammonia ligase (ADP-forming,carbamate-phosphorylating), EC 6.3.4.16, 6.3.4.16-
   H2O + 2 ATP + CO2 + NH3 -> Carbamoylphosphate + 2 ADP + Phosphate + 3 H+  (cytosol)
   Genes: KAJ8689104.1 or KAJ8689105.1 or KAJ8694371.1 or KAJ8694548.1

2. L-Aspartic acid:oxygen oxidoreductase (deaminating), EC 1.4.3.16, 1.4.3.2
   H2O + O2 + L-Aspartate -> NH3 + H2O2 + Oxaloacetate  (cytosol)
   Genes: KAJ8695427.1

3. L-Aspartate:2-oxoglutarate aminotransferase, EC 2.6.1.1
   L-Aspartate + 2-Oxoglutarate <-> L-Glutamate + Oxaloacetate  (cytosol)
   Genes: KAJ8700272.1 or KAJ8700273.1

4. L-Glutamate:NAD+ oxidoreductase (deaminating), EC 1.4.1.2, 1.4.1.3, 1.4.1.4
   H2O + NAD + L-Glutamate <-> 2-Oxoglutarate + NADH + NH3 + H+  (cytosol)
   Genes: KAJ8691845.1

5. L-Alanine:2-oxoglutarate aminotransferase, EC 2.6.1.2
   L-Alanine + 2-Oxoglutarate <-> Pyruvate + L-Glutamate  (cytosol)
   Genes: KAJ8699262.1 or KAJ8700887.1

6. L-Glutamate:ammonia ligase (ADP-forming), EC 6.3.1.2
   ATP + NH3 + L-Glutamate -> L-Glutamine + ADP + Phosphate + H+  (cytosol)
   Genes: KAJ8698374.1 or KAJ8698375.1 or KAJ8699970.1

7. L-Glutamine amidohydrolase, EC 3.5.1.2, 3.5.1.38, 6.3.5.4
   H2O + L-Glutamine -> NH3 + L-Glutamate  (cytosol)
   Genes: KAJ8689104.1 or KAJ8689105.1 or KAJ8694371.1 or KAJ8694548.1 or KAJ8700251.1 or KAJ8702518.1

8. L-glutamine:D-fructose-6-phosphate isomerase (deaminating), EC 2.6.1.16
   L-Glutamine + D-fructose-6-phosphate <-> D-Glucosamine phosphate + L-Glutamate  (cytosol)
   Genes: KAJ8693895.1

9. L-glutamine:D-fructose-6-phosphate isomerase (deaminating), EC 2.6.1.16
   6-O-phosphonato-beta-D-fructofuranose + L-Glutamine <-> L-Glutamate + D-Glucosamine phosphate  (cytosol)
   Genes: KAJ8693895.1

10. L-aspartate:L-glutamine amido-ligase (AMP-forming), EC 6.3.5.4
   H2O + ATP + L-Aspartate + L-Glutamine -> PPi + AMP + L-Glutamate + 2 H+ + L-Asparagine  (cytosol)
   Genes: KAJ8700251.1

11. L-Aspartate:ammonia ligase (AMP-forming), EC 6.3.1.1, 6.3.5.4
   ATP + NH3 + L-Aspartate -> L-Asparagine + PPi + AMP + 2 H+  (cytosol)
   Genes: KAJ8700251.1

12. 2-(Nomega-L-arginino)succinate arginine-lyase (fumarate-forming), EC 4.3.2.1
   L-Argininosuccinate <-> L-Arginine + Fumarate  (cytosol)
   Genes: KAJ8700276.1